# Methane metabolism - Psychrobacter sp. G
KEGG pathway pso00680
Organism: Psychrobacter sp. G (Prokaryotes > Bacteria > other Gammaproteobacteria > Psychrobacter)
Genes are placed on KEGG's reference pathway by orthology. The organism may not use every step.
Class: Metabolism > Energy metabolism

Methane is metabolized principally by methanotrophs and methanogens in the global carbon cycle. Methanotrophs consume methane as the only source of carbon, while methanogens produce methane as a metabolic byproduct. Methylotrophs, which are microorganisms that can obtain energy for growth by oxidizing one-carbon compounds, such as methanol and methane, are situated between methanotrophs and methanogens. Methanogens can obtain energy for growth by converting a limited number of substrates to methane under anaerobic conditions. Three types of methanogenic pathways are known: CO2 to methane, methanol to methane, and acetate to methane. Methanogens use 2-mercaptoethanesulfonate (CoM; coenzyme M) as the terminal methyl carrier in methanogenesis and have four enzymes for CoM biosynthesis. Coenzyme B-Coenzyme M heterodisulfide reductase (Hdr), requiring for the final reaction steps of methanogenic pathway, is divided into two types: cytoplasmic HdrABC in most methanogens and membrane-bound HdrED in Methanosarcina species. In methanotrophs and methyltrophs methane is oxidized to form formaldehyde, which is at the diverging point for further oxidation to CO2 for energy source and assimilation for biosynthesis. There are three pathways that convert formaldehyde to C2 or C3 compounds: serine pathway, ribulose monophosphate pathway, and xylulose monophosphate pathway. The first two pathways are found in prokaryotes and the third is found in yeast. As a special case of methylotrophs, various amines can be used as carbon sources in trimethylamine metabolism.

## Serine biosynthesis, glycerate-3P => serine (module M00020, complete in this genome)
1) 3-Phospho-D-glycerate => 3-Phosphonooxypyruvate. 3-Phospho-D-glycerate + NAD+ <=> 3-Phosphonooxypyruvate + NADH + H+ (R01513, EC 1.1.1.95). Catalysed by D-3-phosphoglycerate dehydrogenase / 2-oxoglutarate reductase: PSYCG_02300.
2) 3-Phosphonooxypyruvate => O-Phospho-L-serine. O-Phospho-L-serine + 2-Oxoglutarate <=> 3-Phosphonooxypyruvate + L-Glutamate (R04173, EC 2.6.1.52). Catalysed by phosphoserine aminotransferase: PSYCG_07515.
3) O-Phospho-L-serine => L-Serine. O-Phospho-L-serine + H2O <=> L-Serine + Orthophosphate (R00582, EC 3.1.3.3). Catalysed by phosphoserine phosphatase: PSYCG_11610.

## Formaldehyde assimilation, serine pathway (module M00346, partly present)
1) Glycine => L-Serine. 5,10-Methylenetetrahydrofolate + Glycine + H2O <=> Tetrahydrofolate + L-Serine (R00945, EC 2.1.2.1). Catalysed by glycine hydroxymethyltransferase: PSYCG_01840.
2) L-Serine => Hydroxypyruvate. L-Serine + Glyoxylate <=> Hydroxypyruvate + Glycine (R00588, EC 2.6.1.45). Catalysed by alanine-glyoxylate transaminase / serine-glyoxylate transaminase / serine-pyruvate transaminase: PSYCG_05145.
3) Hydroxypyruvate => D-Glycerate. D-Glycerate + NAD+ <=> Hydroxypyruvate + NADH + H+ (R01388, EC 1.1.1.29). Catalysed by glycerate dehydrogenase: PSYCG_12375.
4) D-Glycerate => 2-Phospho-D-glycerate. Reaction R08572. No gene is listed for this step.
5) 2-Phospho-D-glycerate <=> Phosphoenolpyruvate. 2-Phospho-D-glycerate <=> Phosphoenolpyruvate + H2O (R00658, EC 4.2.1.11). Catalysed by enolase 1/2/3: eno (PSYCG_10195).
6) Phosphoenolpyruvate => Oxaloacetate. Orthophosphate + Oxaloacetate <=> H2O + Phosphoenolpyruvate + CO2 (R00345, EC 4.1.1.31). Catalysed by phosphoenolpyruvate carboxylase: PSYCG_09695.
7) Oxaloacetate => (S)-Malate. (S)-Malate + NAD+ <=> Oxaloacetate + NADH + H+ (R00342, EC 1.1.1.37). Catalysed by malate dehydrogenase: PSYCG_11080.
8) (S)-Malate => L-Malyl-CoA. Reaction R01256. No gene is listed for this step.
9) L-Malyl-CoA => Glyoxylate. Reaction R00473. No gene is listed for this step.
10) Glyoxylate => Glycine. Reaction R00588 (PSYCG_05145), as in step 2 of module M00346.

## Formaldehyde assimilation, xylulose monophosphate pathway (module M00344, partly present)
1) Formaldehyde => Glycerone. Reaction R01440. No gene is listed for this step.
2) Glycerone => Glycerone phosphate. Reaction R01011. No gene is listed for this step.
3) Glycerone phosphate <=> D-Fructose 1,6-bisphosphate. D-Fructose 1,6-bisphosphate <=> Glycerone phosphate + D-Glyceraldehyde 3-phosphate (R01068, EC 4.1.2.13). Catalysed by fructose-bisphosphate aldolase, class I: PSYCG_00665; fructose-bisphosphate aldolase, class II: PSYCG_03710.
4) D-Fructose 1,6-bisphosphate => D-Fructose 6-phosphate. D-Fructose 1,6-bisphosphate + H2O <=> D-Fructose 6-phosphate + Orthophosphate (R00762, EC 3.1.3.11). Catalysed by fructose-1,6-bisphosphatase I: PSYCG_02950.

## Further reactions
* Acetate <=> Acetyl phosphate. ATP + Acetate <=> ADP + Acetyl phosphate (R00315, EC 2.7.2.1). Catalysed by acetate kinase: PSYCG_01310.
* Acetyl phosphate <=> Acetyl-CoA. Acetyl-CoA + Orthophosphate <=> CoA + Acetyl phosphate (R00230, EC 2.3.1.8). Catalysed by phosphate acetyltransferase: PSYCG_01305.
* Acetate <=> Acetyl-CoA. ATP + Acetate + CoA <=> AMP + Diphosphate + Acetyl-CoA (R00235, EC 6.2.1.1). Catalysed by acetyl-CoA synthetase: PSYCG_01240, PSYCG_04700.
* (2R)-3-Sulfolactate => 3-Sulfopyruvate. (2R)-3-Sulfolactate + NAD+ <=> 3-Sulfopyruvate + NADH + H+ (R07136, EC 1.1.1.37). Catalysed by malate dehydrogenase: PSYCG_11080.
* L-Serine => 5,10-Methylenetetrahydromethanopterin. L-Serine + 5,6,7,8-Tetrahydromethanopterin <=> 5,10-Methylenetetrahydromethanopterin + Glycine + H2O (R09099, EC 2.1.2.1). Catalysed by glycine hydroxymethyltransferase: PSYCG_01840.
* 2-Phospho-D-glycerate <=> 3-Phospho-D-glycerate (R01518, EC 5.4.2.12). Catalysed by 2,3-bisphosphoglycerate-independent phosphoglycerate mutase: PSYCG_03660.
* Pyruvate => Phosphoenolpyruvate. ATP + Pyruvate + H2O <=> AMP + Phosphoenolpyruvate + Orthophosphate (R00199, EC 2.7.9.2). Catalysed by pyruvate, water dikinase: PSYCG_05415.
* S-(Hydroxymethyl)glutathione => S-Formylglutathione. S-(Hydroxymethyl)glutathione + NAD+ <=> S-Formylglutathione + NADH + H+ (R06983, EC 1.1.1.284). Catalysed by S-(hydroxymethyl)glutathione dehydrogenase / alcohol dehydrogenase: PSYCG_10550.
* S-Formylglutathione => Formate. S-Formylglutathione + H2O <=> Formate + Glutathione (R00527, EC 3.1.2.12). Catalysed by S-formylglutathione hydrolase: PSYCG_10835.

## Modules complete in this genome
* Serine biosynthesis, glycerate-3P => serine (M00020)
